Generic genome-scale metabolic model of Homo sapiens (QuantitativeBiology/ai-hackathon-humangem): Oxidative phosphorylation
Organism: Homo sapiens
10 reactions and 101 genes.

reaction | equation | compartment | EC | gene rule | PMID
MAR03975: diphosphate phosphohydrolase | H2O + PPi => H+ + 2 Pi | endoplasmic reticulum | 3.6.1.1 | LHPP or PPA2 or PRUNE1 or PPA1 | 10542310, 16300924
MAR03977: diphosphate phosphohydrolase | H2O + PPi => H+ + 2 Pi | cytosol | 3.6.1.1 | LHPP or PPA2 or PRUNE1 or PPA1 | 10542310, 16300924
MAR03979: diphosphate phosphohydrolase | H2O + PPi => H+ + 2 Pi | peroxisome | 3.6.1.1 | LHPP or PPA2 or PRUNE1 or PPA1 | 10542310, 16300924
MAR06911: electron-transferring-flavoprotein dehydrogenase (ubiquinone) | FADH2 + ubiquinone <=> FAD + ubiquinol | mitochondria | 1.5.5.1 | ETFB and ETFA and ETFDH | 34428349
MAR06912: diphosphate phosphohydrolase | H2O + PPi => H+ + 2 Pi | mitochondria | 3.6.1.1 | LHPP or PPA2 or PRUNE1 or PPA1 | 10542310, 16300924
MAR06916: ATP phosphohydrolase | ADP [mitochondria] + 3 H+ [inner mitochondria] + Pi [mitochondria] => ATP [mitochondria] + 2 H+ [mitochondria] + H2O [mitochondria] | several | 7.1.2.2 | ATP5F1D and ATP5F1B and ATP5PB and ATP5F1E and ATP5MC2 and ATP5F1A and ATP5MC3 and ATP5PF and ATP5MJ and ATP5MC1 and ATP5F1C and ATP5MG and ATP5PD and ATP5ME and ATP5MK and MT-ATP6 and MT-ATP8 and ATP5MF and ATP5PO and ATP5MGL and ATP5F1EP2 | 2687158
MAR06921: NADH:ubiquinone oxidoreductase | 5 H+ [mitochondria] + NADH [mitochondria] + ubiquinone [mitochondria] => 4 H+ [inner mitochondria] + NAD+ [mitochondria] + ubiquinol [mitochondria] | several | 7.1.1.2 | NDUFAB1 and NDUFS1 and NDUFB4 and NDUFB2 and NDUFB7 and NDUFC1 and NDUFS8 and NDUFS7 and NDUFB3 and NDUFA8 and NDUFA1 and NDUFA5 and NDUFA10 and NDUFA2 and NDUFB5 and NDUFA9 and NDUFB10 and NDUFS6 and NDUFB11 and NDUFB9 and NDUFC2 and NDUFS2 and NDUFV3 and NDUFS4 and NDUFB6 and NDUFB8 and NDUFV1 and NDUFS5 and NDUFA3 and NDUFA11 and NDUFV2 and NDUFB1 and NDUFA12 and NDUFA6 and NDUFA13 and COXFA4 and MT-ND6 and MT-ND2 and MT-ND5 and MT-ND3 and MT-ND4 and MT-ND1 and MT-ND4L and NDUFS3 and NDUFA7 | 27626371, 12611891
MAR06914: ferrocytochrome-c:oxygen oxidoreductase | 4 ferrocytochrome C [mitochondria] + 8 H+ [mitochondria] + O2 [mitochondria] => 4 ferricytochrome C [mitochondria] + 4 H+ [inner mitochondria] + 2 H2O [mitochondria] | several | 7.1.1.9 | MT-CO1 and MT-CO2 and MT-CO3 and (COX4I1 or COX4I2) and COX5A and COX5B and (COX6A1 or COX6A2) and (COX6B1 or COX6B2) and COX6C and (COX7A1 or COX7A2) and COX7B and COX7B2 and COX7C and COX8A and COXFA4 | 3030416
MAR06918: ubiquinol:ferricytochrome-c oxidoreductase | 2 ferricytochrome C [mitochondria] + 2 H+ [mitochondria] + ubiquinol [mitochondria] => 2 ferrocytochrome C [mitochondria] + 4 H+ [inner mitochondria] + ubiquinone [mitochondria] | several | 7.1.1.8 | UQCRC1 and UQCR11 and UQCRC2 and UQCRB and UQCRQ and UQCRFS1 and UQCRH and CYC1 and UQCR10 and MT-CYB | 459885
MAR13081: CYOOm3i | 4 ferrocytochrome C [mitochondria] + 7.92 H+ [mitochondria] + O2 [mitochondria] => 4 ferricytochrome C [mitochondria] + 4 H+ [inner mitochondria] + 1.96 H2O [mitochondria] + 0.02 O2- [mitochondria] | several | 7.1.1.9 | MT-CO1 and MT-CO2 and MT-CO3 and (COX4I1 or COX4I2) and COX5A and COX5B and (COX6A1 or COX6A2) and (COX6B1 or COX6B2) and COX6C and (COX7A1 or COX7A2) and COX7B and COX7B2 and COX7C and COX8A and COXFA4 | - Closed in the default model.